One subsystem of Opitutus_sp_GAS368 (AuReMe/HoloInteract), a genome-scale metabolic model of Opitutus sp. GAS368: 3 reactions and 4 genes.

1. N-acetyl-gamma-glutamyl-phosphate reductase
   N-acetyl-L-glutamate 5-semialdehyde + NADP+ + phosphate <=> H+ + N-acetylglutamyl-phosphate + NADPH  (cytosol)
   Genes: BLU29_RS05915

2. acetylglutamate kinase
   N-acetyl-L-glutamate + ATP <=> N-acetylglutamyl-phosphate + ADP  (cytosol)
   Genes: BLU29_RS05905

3. amino-acid N-acetyltransferase
   L-glutamate + acetyl-CoA <=> H+ + N-acetyl-L-glutamate + CoA  (cytosol)
   Genes: (BLU29_RS16975) or (BLU29_RS05910)

Subsystem: L-ornithine biosynthesis I